Citric Acid Cycle in Escherichia coli str. K-12 substr. MG1655
Subsystem of Escherichia coli str. K-12 substr. MG1655 (csbl/Jenior_RIPTiDe_2020), a genome-scale metabolic model of Escherichia coli str. K-12 substr. MG1655. It holds 8 reactions and 13 genes.

1. Aconitase (half-reaction A, Citrate hydro-lyase), EC 4.2.1.3
   Citrate <=> Cis-Aconitate + H2O  (cytosol)
   Genes: acnB or acnA
   Rhea 10228, 10229; KEGG R01325; MetaNetX MNXR95386

2. Aconitase (half-reaction B, Isocitrate hydro-lyase), EC 4.2.1.3
   Cis-Aconitate + H2O <=> Isocitrate  (cytosol)
   Genes: acnB or acnA
   Rhea 22144, 22145; KEGG R01900; MetaNetX MNXR95387

3. 2-Oxogluterate dehydrogenase, EC 1.2.1.52, 1.2.4.2, 1.8.1.4, 2.3.1.61
   2-Oxoglutarate + CoA + NAD+ => CO2 + NADH + Succinyl-CoA  (cytosol)
   Genes: sucA and lpd and sucB
   Rhea 27786, 27787; KEGG R08549; MetaNetX MNXR95655

4. Succinyl-CoA synthetase (ADP-forming), EC 6.2.1.5
   ATP + CoA + Succinate <=> ADP + Phosphate + Succinyl-CoA  (cytosol)
   Genes: sucC and sucD
   Rhea 17661, 17662; KEGG R00405; MetaNetX MNXR104635

5. Fumarase, EC 4.2.1.2
   L-Malate => Fumarate + H2O  (cytosol)
   Genes: fumB or fumA or fumC
   Rhea 12460, 12461; KEGG R01082; MetaNetX MNXR99705

6. Isocitrate dehydrogenase (NADP), EC 1.1.1.42
   2-Oxoglutarate + CO2 + NADPH => Isocitrate + NADP+  (cytosol)
   Genes: icd
   Rhea 19629, 19630; KEGG R00267; MetaNetX MNXR100781

7. Malate dehydrogenase, EC 1.1.1.299, 1.1.1.37
   L-Malate + NAD+ <=> H+ + NADH + Oxaloacetate  (cytosol)
   Genes: mdh
   Rhea 21432, 21433; KEGG R00342; MetaNetX MNXR101439

8. Malate dehydrogenase (ubiquinone 8 as acceptor)
   L-Malate + Ubiquinone-8 => Oxaloacetate + Ubiquinol-8  (cytosol)
   Genes: mqo
   Rhea 29083, 29084; MetaNetX MNXR101440